One subsystem of AGORA2 Enterococcus faecalis B1532, a genome-scale metabolic model of Enterococcus faecalis B1532, version 2.01: 3 reactions and 2 genes.

1. acetolactate decarboxylase, EC 4.1.1.5
   (S)-2-Acetolactate + H+ => (R)-Acetoin + CO2  (cytosol)
   Genes: S97_RS09970

2. acetoin dehydrogenase complex, EC 2.3.1.190
   (R)-Acetoin + CoA + NAD+ <=> Acetaldehyde + Acetyl-CoA + H+ + NADH  (cytosol)

3. Butyrate kinase, reversible, EC 2.7.2.7
   ATP + Butyrate <=> ADP + Butanoyl phosphate  (cytosol)
   Genes: S97_RS12125

Genes: S97_RS09970, S97_RS12125

Subsystem: Butanoate metabolism